Reactions with no subsystem in an organism or community that the file does not name (part 6 of 174)
Subsystem of irreversible_cochliobolus_maize_leaf_community (niazchebuet/mazie_CH), a genome-scale metabolic model of an organism or community that the file does not name. It holds 3767 reactions and 3447 genes.

419. MR00238[d]
   S-Adenosyl-L-Methionine -> Methane + Adenosyl-Homo-Cys  (d)

420. (rev) (MR00016[d]_REV)
   Rubisco-N6-Methyl-L-Lysine + Adenosyl-Homo-Cys -> Rubosco-Lysine + S-Adenosyl-L-Methionine  (d)
   Genes: GRMZM2G418752 or GRMZM2G077258

421. MR00327[d]
   2-3-Carboxy-3-Aminopropyl-L-Histidine + S-Adenosyl-L-Methionine -> 2-3-Carboxy-3-Methylammoniopropyl-L- + Adenosyl-Homo-Cys + H+  (d)
   Genes: GRMZM2G102548

422. (rev) (MR00017[d]_REV)
   tRNA Containing 5-Methylaminomethyl-2-Thiouridylate + Adenosyl-Homo-Cys -> tRNA + S-Adenosyl-L-Methionine  (d)
   Genes: GRMZM2G136283 or GRMZM2G119933

423. MR00328[d]
   Eef-2-Histidines + S-Adenosyl-L-Methionine -> 5-Methylthioadenosine + 2-3-Carboxy-3-Aminopropyl-L-Histidine  (d)

424. MR00330[d]
   3-Carboxy-3-Dimethylammonio-Propyl-L-His + S-Adenosyl-L-Methionine -> Diphtine + Adenosyl-Homo-Cys + H+  (d)
   Genes: GRMZM2G102548

425. (rev) (MR00020[d]_REV)
   Protein-L-Beta-Isospartate-Methyl-Esters + Adenosyl-Homo-Cys -> Protein-L-Beta-Isoaspartates + S-Adenosyl-L-Methionine  (d)
   Genes: GRMZM2G431021 or GRMZM2G423027 or GRMZM2G431021 or GRMZM2G100315 or GRMZM2G423027 or GRMZM2G100315

426. MR00331[d]
   S-Adenosyl-L-Methionine + 2-3-Carboxy-3-Methylammoniopropyl-L- -> Adenosyl-Homo-Cys + H+ + 3-Carboxy-3-Dimethylammonio-Propyl-L-His  (d)
   Genes: GRMZM2G102548

427. (rev) (MR00114[d]_REV)
   A-Methylated-Amine + Adenosyl-Homo-Cys -> All-Amines + S-Adenosyl-L-Methionine  (d)
   Genes: ss1 or GRMZM2G140179 or ss1 or GRMZM2G043980 or ss1 or GRMZM2G092497 or ss1 or GRMZM2G113400 or ss1 or GRMZM2G000124 or ss1 or GRMZM2G340447 or ss1 or GRMZM2G111224 or ss1 or GRMZM2G434696 or ss1 or GRMZM2G113640 or ss1 or GRMZM2G099630 or ss1 or GRMZM2G149865 or ss1 or GRMZM2G454789 or ss1 or GRMZM2G158170 or ss1 or GRMZM2G137366 or ss1 or GRMZM2G180458 or ss1 or GRMZM2G145008 or ss1 or GRMZM2G524711 or ss1 or GRMZM2G074208 or ss1 or GRMZM5G846399 or ss1 or GRMZM2G116526 or ss1 or GRMZM2G016546 or GRMZM2G140179 or GRMZM2G043980 or GRMZM2G140179 or GRMZM2G092497 or GRMZM2G140179 or GRMZM2G113400 or GRMZM2G140179 or GRMZM2G000124 or GRMZM2G140179 or GRMZM2G340447 or GRMZM2G140179 or GRMZM2G111224 or GRMZM2G140179 or GRMZM2G434696 or GRMZM2G140179 or GRMZM2G113640 or GRMZM2G140179 or GRMZM2G099630 or GRMZM2G140179 or GRMZM2G149865 or GRMZM2G140179 or GRMZM2G454789 or GRMZM2G140179 or GRMZM2G158170 or GRMZM2G140179 or GRMZM2G137366 or GRMZM2G140179 or GRMZM2G180458 or GRMZM2G140179 or GRMZM2G145008 or GRMZM2G140179 or GRMZM2G524711 or GRMZM2G140179 or GRMZM2G074208 or GRMZM2G140179 or GRMZM5G846399 or GRMZM2G140179 or GRMZM2G116526 or GRMZM2G140179 or GRMZM2G016546 or GRMZM2G043980 or GRMZM2G092497 or GRMZM2G043980 or GRMZM2G113400 or GRMZM2G043980 or GRMZM2G000124 or GRMZM2G043980 or GRMZM2G340447 or GRMZM2G043980 or GRMZM2G111224 or GRMZM2G043980 or GRMZM2G434696 or GRMZM2G043980 or GRMZM2G113640 or GRMZM2G043980 or GRMZM2G099630 or GRMZM2G043980 or GRMZM2G149865 or GRMZM2G043980 or GRMZM2G454789 or GRMZM2G043980 or GRMZM2G158170 or GRMZM2G043980 or GRMZM2G137366 or GRMZM2G043980 or GRMZM2G180458 or GRMZM2G043980 or GRMZM2G145008 or GRMZM2G043980 or GRMZM2G524711 or GRMZM2G043980 or GRMZM2G074208 or GRMZM2G043980 or GRMZM5G846399 or GRMZM2G043980 or GRMZM2G116526 or GRMZM2G043980 or GRMZM2G016546 or GRMZM2G092497 or GRMZM2G113400 or GRMZM2G092497 or GRMZM2G000124 or GRMZM2G092497 or GRMZM2G340447 or GRMZM2G092497 or GRMZM2G111224 or GRMZM2G092497 or GRMZM2G434696 or GRMZM2G092497 or GRMZM2G113640 or GRMZM2G092497 or GRMZM2G099630 or GRMZM2G092497 or GRMZM2G149865 or GRMZM2G092497 or GRMZM2G454789 or GRMZM2G092497 or GRMZM2G158170 or GRMZM2G092497 or GRMZM2G137366 or GRMZM2G092497 or GRMZM2G180458 or GRMZM2G092497 or GRMZM2G145008 or GRMZM2G092497 or GRMZM2G524711 or GRMZM2G092497 or GRMZM2G074208 or GRMZM2G092497 or GRMZM5G846399 or GRMZM2G092497 or GRMZM2G116526 or GRMZM2G092497 or GRMZM2G016546 or GRMZM2G113400 or GRMZM2G000124 or GRMZM2G113400 or GRMZM2G340447 or GRMZM2G113400 or GRMZM2G111224 or GRMZM2G113400 or GRMZM2G434696 or GRMZM2G113400 or GRMZM2G113640 or GRMZM2G113400 or GRMZM2G099630 or GRMZM2G113400 or GRMZM2G149865 or GRMZM2G113400 or GRMZM2G454789 or GRMZM2G113400 or GRMZM2G158170 or GRMZM2G113400 or GRMZM2G137366 or GRMZM2G113400 or GRMZM2G180458 or GRMZM2G113400 or GRMZM2G145008 or GRMZM2G113400 or GRMZM2G524711 or GRMZM2G113400 or GRMZM2G074208 or GRMZM2G113400 or GRMZM5G846399 or GRMZM2G113400 or GRMZM2G116526 or GRMZM2G113400 or GRMZM2G016546 or GRMZM2G000124 or GRMZM2G340447 or GRMZM2G000124 or GRMZM2G111224 or GRMZM2G000124 or GRMZM2G434696 or GRMZM2G000124 or GRMZM2G113640 or GRMZM2G000124 or GRMZM2G099630 or GRMZM2G000124 or GRMZM2G149865 or GRMZM2G000124 or GRMZM2G454789 or GRMZM2G000124 or GRMZM2G158170 or GRMZM2G000124 or GRMZM2G137366 or GRMZM2G000124 or GRMZM2G180458 or GRMZM2G000124 or GRMZM2G145008 or GRMZM2G000124 or GRMZM2G524711 or GRMZM2G000124 or GRMZM2G074208 or GRMZM2G000124 or GRMZM5G846399 or GRMZM2G000124 or GRMZM2G116526 or GRMZM2G000124 or GRMZM2G016546 or GRMZM2G340447 or GRMZM2G111224 or GRMZM2G340447 or GRMZM2G434696 or GRMZM2G340447 or GRMZM2G113640 or GRMZM2G340447 or GRMZM2G099630 or GRMZM2G340447 or GRMZM2G149865 or GRMZM2G340447 or GRMZM2G454789 or GRMZM2G340447 or GRMZM2G158170 or GRMZM2G340447 or GRMZM2G137366 or GRMZM2G340447 or GRMZM2G180458 or GRMZM2G340447 or GRMZM2G145008 or GRMZM2G340447 or GRMZM2G524711 or GRMZM2G340447 or GRMZM2G074208 or GRMZM2G340447 or GRMZM5G846399 or GRMZM2G340447 or GRMZM2G116526 or GRMZM2G340447 or GRMZM2G016546 or GRMZM2G111224 or GRMZM2G434696 or GRMZM2G111224 or GRMZM2G113640 or GRMZM2G111224 or GRMZM2G099630 or GRMZM2G111224 or GRMZM2G149865 or GRMZM2G111224 or GRMZM2G454789 or GRMZM2G111224 or GRMZM2G158170 or GRMZM2G111224 or GRMZM2G137366 or GRMZM2G111224 or GRMZM2G180458 or GRMZM2G111224 or GRMZM2G145008 or GRMZM2G111224 or GRMZM2G524711 or GRMZM2G111224 or GRMZM2G074208 or GRMZM2G111224 or GRMZM5G846399 or GRMZM2G111224 or GRMZM2G116526 or GRMZM2G111224 or GRMZM2G016546 or GRMZM2G434696 or GRMZM2G113640 or GRMZM2G434696 or GRMZM2G099630 or GRMZM2G434696 or GRMZM2G149865 or GRMZM2G434696 or GRMZM2G454789 or GRMZM2G434696 or GRMZM2G158170 or GRMZM2G434696 or GRMZM2G137366 or GRMZM2G434696 or GRMZM2G180458 or GRMZM2G434696 or GRMZM2G145008 or GRMZM2G434696 or GRMZM2G524711 or GRMZM2G434696 or GRMZM2G074208 or GRMZM2G434696 or GRMZM5G846399 or GRMZM2G434696 or GRMZM2G116526 or GRMZM2G434696 or GRMZM2G016546 or GRMZM2G113640 or GRMZM2G099630 or GRMZM2G113640 or GRMZM2G149865 or GRMZM2G113640 or GRMZM2G454789 or GRMZM2G113640 or GRMZM2G158170 or GRMZM2G113640 or GRMZM2G137366 or GRMZM2G113640 or GRMZM2G180458 or GRMZM2G113640 or GRMZM2G145008 or GRMZM2G113640 or GRMZM2G524711 or GRMZM2G113640 or GRMZM2G074208 or GRMZM2G113640 or GRMZM5G846399 or GRMZM2G113640 or GRMZM2G116526 or GRMZM2G113640 or GRMZM2G016546 or GRMZM2G099630 or GRMZM2G149865 or GRMZM2G099630 or GRMZM2G454789 or GRMZM2G099630 or GRMZM2G158170 or GRMZM2G099630 or GRMZM2G137366 or GRMZM2G099630 or GRMZM2G180458 or GRMZM2G099630 or GRMZM2G145008 or GRMZM2G099630 or GRMZM2G524711 or GRMZM2G099630 or GRMZM2G074208 or GRMZM2G099630 or GRMZM5G846399 or GRMZM2G099630 or GRMZM2G116526 or GRMZM2G099630 or GRMZM2G016546 or GRMZM2G149865 or GRMZM2G454789 or GRMZM2G149865 or GRMZM2G158170 or GRMZM2G149865 or GRMZM2G137366 or GRMZM2G149865 or GRMZM2G180458 or GRMZM2G149865 or GRMZM2G145008 or GRMZM2G149865 or GRMZM2G524711 or GRMZM2G149865 or GRMZM2G074208 or GRMZM2G149865 or GRMZM5G846399 or GRMZM2G149865 or GRMZM2G116526 or GRMZM2G149865 or GRMZM2G016546 or GRMZM2G454789 or GRMZM2G158170 or GRMZM2G454789 or GRMZM2G137366 or GRMZM2G454789 or GRMZM2G180458 or GRMZM2G454789 or GRMZM2G145008 or GRMZM2G454789 or GRMZM2G524711 or GRMZM2G454789 or GRMZM2G074208 or GRMZM2G454789 or GRMZM5G846399 or GRMZM2G454789 or GRMZM2G116526 or GRMZM2G454789 or GRMZM2G016546 or GRMZM2G158170 or GRMZM2G137366 or GRMZM2G158170 or GRMZM2G180458 or GRMZM2G158170 or GRMZM2G145008 or GRMZM2G158170 or GRMZM2G524711 or GRMZM2G158170 or GRMZM2G074208 or GRMZM2G158170 or GRMZM5G846399 or GRMZM2G158170 or GRMZM2G116526 or GRMZM2G158170 or GRMZM2G016546 or GRMZM2G137366 or GRMZM2G180458 or GRMZM2G137366 or GRMZM2G145008 or GRMZM2G137366 or GRMZM2G524711 or GRMZM2G137366 or GRMZM2G074208 or GRMZM2G137366 or GRMZM5G846399 or GRMZM2G137366 or GRMZM2G116526 or GRMZM2G137366 or GRMZM2G016546 or GRMZM2G180458 or GRMZM2G145008 or GRMZM2G180458 or GRMZM2G524711 or GRMZM2G180458 or GRMZM2G074208 or GRMZM2G180458 or GRMZM5G846399 or GRMZM2G180458 or GRMZM2G116526 or GRMZM2G180458 or GRMZM2G016546 or GRMZM2G145008 or GRMZM2G524711 or GRMZM2G145008 or GRMZM2G074208 or GRMZM2G145008 or GRMZM5G846399 or GRMZM2G145008 or GRMZM2G116526 or GRMZM2G145008 or GRMZM2G016546 or GRMZM2G524711 or GRMZM2G074208 or GRMZM2G524711 or GRMZM5G846399 or GRMZM2G524711 or GRMZM2G116526 or GRMZM2G524711 or GRMZM2G016546 or GRMZM2G074208 or GRMZM5G846399 or GRMZM2G074208 or GRMZM2G116526 or GRMZM2G074208 or GRMZM2G016546 or GRMZM5G846399 or GRMZM2G116526 or GRMZM5G846399 or GRMZM2G016546 or GRMZM2G116526 or GRMZM2G016546

428. MR00413[d]
   1-4-Alpha-D-Galacturonosyl + S-Adenosyl-L-Methionine -> Methylesterified-Homogalacturonan + Adenosyl-Homo-Cys  (d)

429. (rev) (MR00134[d]_REV)
   Ubiquinol + Adenosyl-Homo-Cys + H+ -> 2-Octaprenyl-3-Methyl-5-Hydroxy-6-Methoxy-1,4-Benzoquinone + S-Adenosyl-L-Methionine  (d)
   Genes: GRMZM2G028552 or GRMZM2G076169 or GRMZM2G028552 or GRMZM2G052418 or GRMZM2G076169 or GRMZM2G052418

430. MR00513[d]
   Demethylated-Methyl-Acceptors + S-Adenosyl-L-Methionine -> Methylated-Methyl-Acceptors + Adenosyl-Homo-Cys  (d)

431. (rev) (MR00349[d]_REV)
   Methyl Farnesoate + Adenosyl-Homo-Cys -> Farnesoic Acid + S-Adenosyl-L-Methionine  (d)
   Genes: GRMZM2G168299

432. MR00573[d]
   Quercetin + S-Adenosyl-L-Methionine -> Adenosyl-Homo-Cys + H+ + Isorhamnetin  (d)

433. (rev) (MR00355[d]_REV)
   3-Methoxy-4-Hydroxy-5-Polyprenylbenzoate + Adenosyl-Homo-Cys + H+ -> 34-Dihydroxy-5-Polyprenylbenzoates + S-Adenosyl-L-Methionine  (d)
   Genes: GRMZM2G028552 or GRMZM2G076169 or GRMZM2G028552 or GRMZM2G052418 or GRMZM2G076169 or GRMZM2G052418

434. MR00618[d]
   S-Adenosyl-L-Methionine + 2-Methoxy-6-Decaprenyl-2-Methoxy-1,4-Benzoquinol -> 6-Methoxy-5-Methyl-2-Decaprenyl-1,4-Benzoquinol + Adenosyl-Homo-Cys + H+  (d)

435. (rev) (MR00356[d]_REV)
   Adenosyl-Homo-Cys + H+ + Ubiquinol -> Demethylated-Ubiquinols + S-Adenosyl-L-Methionine  (d)
   Genes: GRMZM2G028552 or GRMZM2G076169 or GRMZM2G028552 or GRMZM2G052418 or GRMZM2G076169 or GRMZM2G052418

436. MR00620[d]
   S-Adenosyl-L-Methionine + 3-Demethylubiquinol-10 -> ubiquinol-10 + Adenosyl-Homo-Cys + H+  (d)
   Genes: GRMZM2G028552 or GRMZM2G076169 or GRMZM2G028552 or GRMZM2G052418 or GRMZM2G076169 or GRMZM2G052418

437. (rev) (MR00615[d]_REV)
   ubiquinol-7 + Adenosyl-Homo-Cys + H+ -> 3-Demethylubiquinol-7 + S-Adenosyl-L-Methionine  (d)
   Genes: GRMZM2G028552 or GRMZM2G076169 or GRMZM2G028552 or GRMZM2G052418 or GRMZM2G076169 or GRMZM2G052418

438. MR00622[d]
   S-Adenosyl-L-Methionine + 2-Nonaprenyl-6-Methoxy-1,4-Benzoquinol -> 6-Methoxy-5-Methyl-2-Nonaprenyl-1,4-Benzoquinol + Adenosyl-Homo-Cys + H+  (d)

439. (rev) (MR00630[d]_REV)
   3-Methoxy-4-Hydroxy-5-Octaprenylbenzoate + Adenosyl-Homo-Cys + H+ -> 3,4-Dihydroxy-5-All-Trans-Octaprenylbenzoate + S-Adenosyl-L-Methionine  (d)

440. MR00631[d]
   S-Adenosyl-L-Methionine + 3-Nonaprenyl-4,5-Dihydroxybenzoate -> 3-Methoxy-4-Hydroxy-5-Nonaprenylbenzoate + Adenosyl-Homo-Cys + H+  (d)

441. (rev) (MR00635[d]_REV)
   3-Methoxy-4-Hydroxy-5-All-Trans-Heptaprenylbenzoate + Adenosyl-Homo-Cys + H+ -> 3,4-Dihydroxy-5-All-Trans-Heptaprenylbenzoate + S-Adenosyl-L-Methionine  (d)

442. MR00632[d]
   S-Adenosyl-L-Methionine + 3,4-Dihydroxy-5-All-Trans-Decaprenylbenzoate -> 3-Methoxy-4-Hydroxy-5-All-Trans-Decaprenylbenzoate + Adenosyl-Homo-Cys + H+  (d)
   Genes: GRMZM2G028552 or GRMZM2G076169 or GRMZM2G028552 or GRMZM2G052418 or GRMZM2G076169 or GRMZM2G052418

443. (rev) (MR00733[d]_REV)
   Adenosyl-Homo-Cys + tRNA Containing 5-Methylaminomethyl-2-Thiouridylate -> tRNA-Containing-5-Carbmeaminome-2-Thiou + S-Adenosyl-L-Methionine  (d)
   Genes: GRMZM2G136283 or GRMZM2G119933

444. MR00710[d]
   Tomentin + S-Adenosyl-L-Methionine -> Chrysosplenol C + Adenosyl-Homo-Cys + H+  (d)

445. (rev) (MR00848[d]_REV)
   Adenosyl-Homo-Cys + H+ + Ubiquinol -> 2-Hexaprenyl-3-Methyl-5-Hydroxy-6-Methox + S-Adenosyl-L-Methionine  (d)
   Genes: GRMZM2G028552 or GRMZM2G076169 or GRMZM2G028552 or GRMZM2G052418 or GRMZM2G076169 or GRMZM2G052418

446. MR00711[d]
   S-Adenosyl-L-Methionine + Chrysosplenol C -> Chrysosplenetin + Adenosyl-Homo-Cys + H+  (d)

447. (rev) (MR00903[d]_REV)
   tRNA-Containing-N1-Methyladenine + Adenosyl-Homo-Cys -> S-Adenosyl-L-Methionine + tRNA  (d)
   Genes: GRMZM2G098214

448. MR00712[d]
   S-Adenosyl-L-Methionine + Indole Acetate Auxin -> Adenosyl-Homo-Cys + methyl indole-3-acetate  (d)
   Genes: GRMZM2G168299

449. (rev) (MR00904[d]_REV)
   tRNA-Containing-N2-Methylguanine + Adenosyl-Homo-Cys -> S-Adenosyl-L-Methionine + tRNA  (d)
   Genes: GRMZM5G855860 or GRMZM5G858310 or GRMZM5G855860 or GRMZM2G168959 or GRMZM5G855860 or GRMZM2G109885 or GRMZM5G855860 or GRMZM2G077079 or GRMZM5G858310 or GRMZM2G168959 or GRMZM5G858310 or GRMZM2G109885 or GRMZM5G858310 or GRMZM2G077079 or GRMZM2G168959 or GRMZM2G109885 or GRMZM2G168959 or GRMZM2G077079 or GRMZM2G109885 or GRMZM2G077079

450. MR00765[d]
   Octanoylated-Domains + 2 S-Adenosyl-L-Methionine + 2 Hydrogen Sulfide -> Lipoylated-Domains + 2 L-Methionine + 2 5'-Deoxyadenosine  (d)
   Genes: GRMZM5G889705 or GRMZM2G039982 or GRMZM5G889705 or GRMZM2G101698 or GRMZM5G889705 or GRMZM2G071714 or GRMZM2G039982 or GRMZM2G101698 or GRMZM2G039982 or GRMZM2G071714 or GRMZM2G101698 or GRMZM2G071714

451. MR00187[d]
   Met-tRNAs + ATP + L-Methionine + H+ -> Charged-Met-tRNAs + Diphosphate + AMP  (d)
   Genes: GRMZM2G438602 or GRMZM2G106974 or GRMZM2G438602 or GRMZM2G021170 or GRMZM2G438602 or GRMZM2G348666 or GRMZM2G438602 or GRMZM2G143450 or GRMZM2G438602 or GRMZM2G566786 or GRMZM2G438602 or GRMZM5G858471 or GRMZM2G438602 or GRMZM2G158627 or GRMZM2G438602 or GRMZM2G013773 or GRMZM2G438602 or GRMZM2G166713 or GRMZM2G438602 or GRMZM2G117870 or GRMZM2G438602 or GRMZM5G871297 or GRMZM2G438602 or GRMZM2G029055 or GRMZM2G438602 or GRMZM2G099628 or GRMZM2G106974 or GRMZM2G021170 or GRMZM2G106974 or GRMZM2G348666 or GRMZM2G106974 or GRMZM2G143450 or GRMZM2G106974 or GRMZM2G566786 or GRMZM2G106974 or GRMZM5G858471 or GRMZM2G106974 or GRMZM2G158627 or GRMZM2G106974 or GRMZM2G013773 or GRMZM2G106974 or GRMZM2G166713 or GRMZM2G106974 or GRMZM2G117870 or GRMZM2G106974 or GRMZM5G871297 or GRMZM2G106974 or GRMZM2G029055 or GRMZM2G106974 or GRMZM2G099628 or GRMZM2G021170 or GRMZM2G348666 or GRMZM2G021170 or GRMZM2G143450 or GRMZM2G021170 or GRMZM2G566786 or GRMZM2G021170 or GRMZM5G858471 or GRMZM2G021170 or GRMZM2G158627 or GRMZM2G021170 or GRMZM2G013773 or GRMZM2G021170 or GRMZM2G166713 or GRMZM2G021170 or GRMZM2G117870 or GRMZM2G021170 or GRMZM5G871297 or GRMZM2G021170 or GRMZM2G029055 or GRMZM2G021170 or GRMZM2G099628 or GRMZM2G348666 or GRMZM2G143450 or GRMZM2G348666 or GRMZM2G566786 or GRMZM2G348666 or GRMZM5G858471 or GRMZM2G348666 or GRMZM2G158627 or GRMZM2G348666 or GRMZM2G013773 or GRMZM2G348666 or GRMZM2G166713 or GRMZM2G348666 or GRMZM2G117870 or GRMZM2G348666 or GRMZM5G871297 or GRMZM2G348666 or GRMZM2G029055 or GRMZM2G348666 or GRMZM2G099628 or GRMZM2G143450 or GRMZM2G566786 or GRMZM2G143450 or GRMZM5G858471 or GRMZM2G143450 or GRMZM2G158627 or GRMZM2G143450 or GRMZM2G013773 or GRMZM2G143450 or GRMZM2G166713 or GRMZM2G143450 or GRMZM2G117870 or GRMZM2G143450 or GRMZM5G871297 or GRMZM2G143450 or GRMZM2G029055 or GRMZM2G143450 or GRMZM2G099628 or GRMZM2G566786 or GRMZM5G858471 or GRMZM2G566786 or GRMZM2G158627 or GRMZM2G566786 or GRMZM2G013773 or GRMZM2G566786 or GRMZM2G166713 or GRMZM2G566786 or GRMZM2G117870 or GRMZM2G566786 or GRMZM5G871297 or GRMZM2G566786 or GRMZM2G029055 or GRMZM2G566786 or GRMZM2G099628 or GRMZM5G858471 or GRMZM2G158627 or GRMZM5G858471 or GRMZM2G013773 or GRMZM5G858471 or GRMZM2G166713 or GRMZM5G858471 or GRMZM2G117870 or GRMZM5G858471 or GRMZM5G871297 or GRMZM5G858471 or GRMZM2G029055 or GRMZM5G858471 or GRMZM2G099628 or GRMZM2G158627 or GRMZM2G013773 or GRMZM2G158627 or GRMZM2G166713 or GRMZM2G158627 or GRMZM2G117870 or GRMZM2G158627 or GRMZM5G871297 or GRMZM2G158627 or GRMZM2G029055 or GRMZM2G158627 or GRMZM2G099628 or GRMZM2G013773 or GRMZM2G166713 or GRMZM2G013773 or GRMZM2G117870 or GRMZM2G013773 or GRMZM5G871297 or GRMZM2G013773 or GRMZM2G029055 or GRMZM2G013773 or GRMZM2G099628 or GRMZM2G166713 or GRMZM2G117870 or GRMZM2G166713 or GRMZM5G871297 or GRMZM2G166713 or GRMZM2G029055 or GRMZM2G166713 or GRMZM2G099628 or GRMZM2G117870 or GRMZM5G871297 or GRMZM2G117870 or GRMZM2G029055 or GRMZM2G117870 or GRMZM2G099628 or GRMZM5G871297 or GRMZM2G029055 or GRMZM5G871297 or GRMZM2G099628 or GRMZM2G029055 or GRMZM2G099628

452. (rev) (MR00256[d]_REV)
   Ribonuc-Tri-P-Reductases-Active + 5'-Deoxyadenosine + L-Methionine -> Ribonuc-Tri-P-Reductases-Inactive + S-Adenosyl-L-Methionine  (d)
   Genes: GRMZM2G143253

453. MR00918[d]
   Protein-Glutamates + S-Adenosyl-L-Methionine -> Protein-L-Glutamate-O4-Methyl-Ester + Adenosyl-Homo-Cys  (d)
   Genes: GRMZM2G096153

454. (rev) (MR00905[d]_REV)
   tRNAs-With-N7-Methyl-Guanine + Adenosyl-Homo-Cys -> S-Adenosyl-L-Methionine + tRNA  (d)
   Genes: GRMZM2G054378 or GRMZM2G003724 or GRMZM2G054378 or GRMZM2G154087 or GRMZM2G054378 or GRMZM2G019597 or GRMZM2G003724 or GRMZM2G154087 or GRMZM2G003724 or GRMZM2G019597 or GRMZM2G154087 or GRMZM2G019597

455. (16 0-16 0)-PE to (16 0-16 0)-PC (MR01275[d])
   16:0/16:0-PE + 3 S-Adenosyl-L-Methionine -> 16:0/16:0-PC + 3 Adenosyl-Homo-Cys  (d)

456. S-Adenosyl-L-methionine tRNA guanine N2-methyltransferase|S-Adenosyl-L-methionine tRNA (guanine-N2-)-methyltransferase (rev) (R00598[d]_REV)
   tRNA Containing N2-Methylguanine + Adenosyl-Homo-Cys -> tRNA Guanine + S-Adenosyl-L-Methionine  (d)
   Genes: GRMZM2G077079 or GRMZM2G109885

457. (16 0-18 0)-PE to (16 0-18 0)-PC (MR01276[d])
   16:0/18:0-PE + 3 S-Adenosyl-L-Methionine -> 16:0/18:0-PC + 3 Adenosyl-Homo-Cys  (d)

458. S-Adenosyl-L-methionine mRNA (2'-O-methyladenosine-N6-)-methyltransferase (rev) (R03788[d]_REV)
   M7G(5')Pppm6Am (Mrna Containing An N6,2'-O-Dimethyladenosine Cap) + Adenosyl-Homo-Cys -> M7G(5')Pppam + S-Adenosyl-L-Methionine  (d)
   Genes: GRMZM2G116563

459. (16 0-18 1)-PE to (16 0-18 1)-PC (MR01277[d])
   16:0/18:1-PE + 3 S-Adenosyl-L-Methionine -> 16:0/18:1-PC + 3 Adenosyl-Homo-Cys  (d)

460. S-Adenosyl-L-methionine mRNA (guanine-N7-)-methyltransferase (rev) (R03805[d]_REV)
   M7G(5')Pppr-RNA + Adenosyl-Homo-Cys -> G(5')Pppr-RNA + S-Adenosyl-L-Methionine + H+  (d)
   Genes: GRMZM2G042398

461. (16 0-18 2)-PE to (16 0-18 2)-PC (MR01278[d])
   16:0/18:2-PE + 3 S-Adenosyl-L-Methionine -> 16:0/18:2-PC + 3 Adenosyl-Homo-Cys  (d)

462. S-Adenosyl-L-methionine histone-L-lysine N6-methyltransferase (rev) (R03938[d]_REV)
   Histone N6-Methyl-L-Lysine + Adenosyl-Homo-Cys -> S-Adenosyl-L-Methionine + Histone-L-Lysine  (d)
   Genes: GRMZM2G130910 or GRMZM2G352431 or GRMZM2G130910 or GRMZM2G042442 or GRMZM2G130910 or GRMZM2G033694 or GRMZM2G130910 or GRMZM2G147619 or GRMZM2G130910 or GRMZM2G357972 or GRMZM2G130910 or GRMZM2G074094 or GRMZM2G130910 or GRMZM2G451374 or GRMZM2G130910 or GRMZM2G318803 or GRMZM2G130910 or GRMZM2G456357 or GRMZM2G130910 or GRMZM5G875502 or GRMZM2G130910 or GRMZM2G140577 or GRMZM2G130910 or GRMZM2G054380 or GRMZM2G130910 or AC233961.1_FGP001 or GRMZM2G130910 or GRMZM2G034288 or GRMZM2G130910 or mez1 or GRMZM2G130910 or GRMZM2G117458 or GRMZM2G130910 or GRMZM2G125432 or GRMZM2G130910 or GRMZM2G419409 or GRMZM2G130910 or GRMZM2G360389 or GRMZM2G130910 or GRMZM2G172427 or GRMZM2G130910 or GRMZM2G416913 or GRMZM2G130910 or GRMZM2G336909 or GRMZM2G130910 or GRMZM2G139710 or GRMZM2G130910 or GRMZM2G702253 or GRMZM2G130910 or GRMZM2G021044 or GRMZM2G130910 or GRMZM2G025924 or GRMZM2G130910 or GRMZM2G300955 or GRMZM2G130910 or GRMZM2G105869 or GRMZM2G130910 or GRMZM2G043484 or GRMZM2G130910 or GRMZM2G165011 or GRMZM2G352431 or GRMZM2G042442 or GRMZM2G352431 or GRMZM2G033694 or GRMZM2G352431 or GRMZM2G147619 or GRMZM2G352431 or GRMZM2G357972 or GRMZM2G352431 or GRMZM2G074094 or GRMZM2G352431 or GRMZM2G451374 or GRMZM2G352431 or GRMZM2G318803 or GRMZM2G352431 or GRMZM2G456357 or GRMZM2G352431 or GRMZM5G875502 or GRMZM2G352431 or GRMZM2G140577 or GRMZM2G352431 or GRMZM2G054380 or GRMZM2G352431 or AC233961.1_FGP001 or GRMZM2G352431 or GRMZM2G034288 or GRMZM2G352431 or mez1 or GRMZM2G352431 or GRMZM2G117458 or GRMZM2G352431 or GRMZM2G125432 or GRMZM2G352431 or GRMZM2G419409 or GRMZM2G352431 or GRMZM2G360389 or GRMZM2G352431 or GRMZM2G172427 or GRMZM2G352431 or GRMZM2G416913 or GRMZM2G352431 or GRMZM2G336909 or GRMZM2G352431 or GRMZM2G139710 or GRMZM2G352431 or GRMZM2G702253 or GRMZM2G352431 or GRMZM2G021044 or GRMZM2G352431 or GRMZM2G025924 or GRMZM2G352431 or GRMZM2G300955 or GRMZM2G352431 or GRMZM2G105869 or GRMZM2G352431 or GRMZM2G043484 or GRMZM2G352431 or GRMZM2G165011 or GRMZM2G042442 or GRMZM2G033694 or GRMZM2G042442 or GRMZM2G147619 or GRMZM2G042442 or GRMZM2G357972 or GRMZM2G042442 or GRMZM2G074094 or GRMZM2G042442 or GRMZM2G451374 or GRMZM2G042442 or GRMZM2G318803 or GRMZM2G042442 or GRMZM2G456357 or GRMZM2G042442 or GRMZM5G875502 or GRMZM2G042442 or GRMZM2G140577 or GRMZM2G042442 or GRMZM2G054380 or GRMZM2G042442 or AC233961.1_FGP001 or GRMZM2G042442 or GRMZM2G034288 or GRMZM2G042442 or mez1 or GRMZM2G042442 or GRMZM2G117458 or GRMZM2G042442 or GRMZM2G125432 or GRMZM2G042442 or GRMZM2G419409 or GRMZM2G042442 or GRMZM2G360389 or GRMZM2G042442 or GRMZM2G172427 or GRMZM2G042442 or GRMZM2G416913 or GRMZM2G042442 or GRMZM2G336909 or GRMZM2G042442 or GRMZM2G139710 or GRMZM2G042442 or GRMZM2G702253 or GRMZM2G042442 or GRMZM2G021044 or GRMZM2G042442 or GRMZM2G025924 or GRMZM2G042442 or GRMZM2G300955 or GRMZM2G042442 or GRMZM2G105869 or GRMZM2G042442 or GRMZM2G043484 or GRMZM2G042442 or GRMZM2G165011 or GRMZM2G033694 or GRMZM2G147619 or GRMZM2G033694 or GRMZM2G357972 or GRMZM2G033694 or GRMZM2G074094 or GRMZM2G033694 or GRMZM2G451374 or GRMZM2G033694 or GRMZM2G318803 or GRMZM2G033694 or GRMZM2G456357 or GRMZM2G033694 or GRMZM5G875502 or GRMZM2G033694 or GRMZM2G140577 or GRMZM2G033694 or GRMZM2G054380 or GRMZM2G033694 or AC233961.1_FGP001 or GRMZM2G033694 or GRMZM2G034288 or GRMZM2G033694 or mez1 or GRMZM2G033694 or GRMZM2G117458 or GRMZM2G033694 or GRMZM2G125432 or GRMZM2G033694 or GRMZM2G419409 or GRMZM2G033694 or GRMZM2G360389 or GRMZM2G033694 or GRMZM2G172427 or GRMZM2G033694 or GRMZM2G416913 or GRMZM2G033694 or GRMZM2G336909 or GRMZM2G033694 or GRMZM2G139710 or GRMZM2G033694 or GRMZM2G702253 or GRMZM2G033694 or GRMZM2G021044 or GRMZM2G033694 or GRMZM2G025924 or GRMZM2G033694 or GRMZM2G300955 or GRMZM2G033694 or GRMZM2G105869 or GRMZM2G033694 or GRMZM2G043484 or GRMZM2G033694 or GRMZM2G165011 or GRMZM2G147619 or GRMZM2G357972 or GRMZM2G147619 or GRMZM2G074094 or GRMZM2G147619 or GRMZM2G451374 or GRMZM2G147619 or GRMZM2G318803 or GRMZM2G147619 or GRMZM2G456357 or GRMZM2G147619 or GRMZM5G875502 or GRMZM2G147619 or GRMZM2G140577 or GRMZM2G147619 or GRMZM2G054380 or GRMZM2G147619 or AC233961.1_FGP001 or GRMZM2G147619 or GRMZM2G034288 or GRMZM2G147619 or mez1 or GRMZM2G147619 or GRMZM2G117458 or GRMZM2G147619 or GRMZM2G125432 or GRMZM2G147619 or GRMZM2G419409 or GRMZM2G147619 or GRMZM2G360389 or GRMZM2G147619 or GRMZM2G172427 or GRMZM2G147619 or GRMZM2G416913 or GRMZM2G147619 or GRMZM2G336909 or GRMZM2G147619 or GRMZM2G139710 or GRMZM2G147619 or GRMZM2G702253 or GRMZM2G147619 or GRMZM2G021044 or GRMZM2G147619 or GRMZM2G025924 or GRMZM2G147619 or GRMZM2G300955 or GRMZM2G147619 or GRMZM2G105869 or GRMZM2G147619 or GRMZM2G043484 or GRMZM2G147619 or GRMZM2G165011 or GRMZM2G357972 or GRMZM2G074094 or GRMZM2G357972 or GRMZM2G451374 or GRMZM2G357972 or GRMZM2G318803 or GRMZM2G357972 or GRMZM2G456357 or GRMZM2G357972 or GRMZM5G875502 or GRMZM2G357972 or GRMZM2G140577 or GRMZM2G357972 or GRMZM2G054380 or GRMZM2G357972 or AC233961.1_FGP001 or GRMZM2G357972 or GRMZM2G034288 or GRMZM2G357972 or mez1 or GRMZM2G357972 or GRMZM2G117458 or GRMZM2G357972 or GRMZM2G125432 or GRMZM2G357972 or GRMZM2G419409 or GRMZM2G357972 or GRMZM2G360389 or GRMZM2G357972 or GRMZM2G172427 or GRMZM2G357972 or GRMZM2G416913 or GRMZM2G357972 or GRMZM2G336909 or GRMZM2G357972 or GRMZM2G139710 or GRMZM2G357972 or GRMZM2G702253 or GRMZM2G357972 or GRMZM2G021044 or GRMZM2G357972 or GRMZM2G025924 or GRMZM2G357972 or GRMZM2G300955 or GRMZM2G357972 or GRMZM2G105869 or GRMZM2G357972 or GRMZM2G043484 or GRMZM2G357972 or GRMZM2G165011 or GRMZM2G074094 or GRMZM2G451374 or GRMZM2G074094 or GRMZM2G318803 or GRMZM2G074094 or GRMZM2G456357 or GRMZM2G074094 or GRMZM5G875502 or GRMZM2G074094 or GRMZM2G140577 or GRMZM2G074094 or GRMZM2G054380 or GRMZM2G074094 or AC233961.1_FGP001 or GRMZM2G074094 or GRMZM2G034288 or GRMZM2G074094 or mez1 or GRMZM2G074094 or GRMZM2G117458 or GRMZM2G074094 or GRMZM2G125432 or GRMZM2G074094 or GRMZM2G419409 or GRMZM2G074094 or GRMZM2G360389 or GRMZM2G074094 or GRMZM2G172427 or GRMZM2G074094 or GRMZM2G416913 or GRMZM2G074094 or GRMZM2G336909 or GRMZM2G074094 or GRMZM2G139710 or GRMZM2G074094 or GRMZM2G702253 or GRMZM2G074094 or GRMZM2G021044 or GRMZM2G074094 or GRMZM2G025924 or GRMZM2G074094 or GRMZM2G300955 or GRMZM2G074094 or GRMZM2G105869 or GRMZM2G074094 or GRMZM2G043484 or GRMZM2G074094 or GRMZM2G165011 or GRMZM2G451374 or GRMZM2G318803 or GRMZM2G451374 or GRMZM2G456357 or GRMZM2G451374 or GRMZM5G875502 or GRMZM2G451374 or GRMZM2G140577 or GRMZM2G451374 or GRMZM2G054380 or GRMZM2G451374 or AC233961.1_FGP001 or GRMZM2G451374 or GRMZM2G034288 or GRMZM2G451374 or mez1 or GRMZM2G451374 or GRMZM2G117458 or GRMZM2G451374 or GRMZM2G125432 or GRMZM2G451374 or GRMZM2G419409 or GRMZM2G451374 or GRMZM2G360389 or GRMZM2G451374 or GRMZM2G172427 or GRMZM2G451374 or GRMZM2G416913 or GRMZM2G451374 or GRMZM2G336909 or GRMZM2G451374 or GRMZM2G139710 or GRMZM2G451374 or GRMZM2G702253 or GRMZM2G451374 or GRMZM2G021044 or GRMZM2G451374 or GRMZM2G025924 or GRMZM2G451374 or GRMZM2G300955 or GRMZM2G451374 or GRMZM2G105869 or GRMZM2G451374 or GRMZM2G043484 or GRMZM2G451374 or GRMZM2G165011 or GRMZM2G318803 or GRMZM2G456357 or GRMZM2G318803 or GRMZM5G875502 or GRMZM2G318803 or GRMZM2G140577 or GRMZM2G318803 or GRMZM2G054380 or GRMZM2G318803 or AC233961.1_FGP001 or GRMZM2G318803 or GRMZM2G034288 or GRMZM2G318803 or mez1 or GRMZM2G318803 or GRMZM2G117458 or GRMZM2G318803 or GRMZM2G125432 or GRMZM2G318803 or GRMZM2G419409 or GRMZM2G318803 or GRMZM2G360389 or GRMZM2G318803 or GRMZM2G172427 or GRMZM2G318803 or GRMZM2G416913 or GRMZM2G318803 or GRMZM2G336909 or GRMZM2G318803 or GRMZM2G139710 or GRMZM2G318803 or GRMZM2G702253 or GRMZM2G318803 or GRMZM2G021044 or GRMZM2G318803 or GRMZM2G025924 or GRMZM2G318803 or GRMZM2G300955 or GRMZM2G318803 or GRMZM2G105869 or GRMZM2G318803 or GRMZM2G043484 or GRMZM2G318803 or GRMZM2G165011 or GRMZM2G456357 or GRMZM5G875502 or GRMZM2G456357 or GRMZM2G140577 or GRMZM2G456357 or GRMZM2G054380 or GRMZM2G456357 or AC233961.1_FGP001 or GRMZM2G456357 or GRMZM2G034288 or GRMZM2G456357 or mez1 or GRMZM2G456357 or GRMZM2G117458 or GRMZM2G456357 or GRMZM2G125432 or GRMZM2G456357 or GRMZM2G419409 or GRMZM2G456357 or GRMZM2G360389 or GRMZM2G456357 or GRMZM2G172427 or GRMZM2G456357 or GRMZM2G416913 or GRMZM2G456357 or GRMZM2G336909 or GRMZM2G456357 or GRMZM2G139710 or GRMZM2G456357 or GRMZM2G702253 or GRMZM2G456357 or GRMZM2G021044 or GRMZM2G456357 or GRMZM2G025924 or GRMZM2G456357 or GRMZM2G300955 or GRMZM2G456357 or GRMZM2G105869 or GRMZM2G456357 or GRMZM2G043484 or GRMZM2G456357 or GRMZM2G165011 or GRMZM5G875502 or GRMZM2G140577 or GRMZM5G875502 or GRMZM2G054380 or GRMZM5G875502 or AC233961.1_FGP001 or GRMZM5G875502 or GRMZM2G034288 or GRMZM5G875502 or mez1 or GRMZM5G875502 or GRMZM2G117458 or GRMZM5G875502 or GRMZM2G125432 or GRMZM5G875502 or GRMZM2G419409 or GRMZM5G875502 or GRMZM2G360389 or GRMZM5G875502 or GRMZM2G172427 or GRMZM5G875502 or GRMZM2G416913 or GRMZM5G875502 or GRMZM2G336909 or GRMZM5G875502 or GRMZM2G139710 or GRMZM5G875502 or GRMZM2G702253 or GRMZM5G875502 or GRMZM2G021044 or GRMZM5G875502 or GRMZM2G025924 or GRMZM5G875502 or GRMZM2G300955 or GRMZM5G875502 or GRMZM2G105869 or GRMZM5G875502 or GRMZM2G043484 or GRMZM5G875502 or GRMZM2G165011 or GRMZM2G140577 or GRMZM2G054380 or GRMZM2G140577 or AC233961.1_FGP001 or GRMZM2G140577 or GRMZM2G034288 or GRMZM2G140577 or mez1 or GRMZM2G140577 or GRMZM2G117458 or GRMZM2G140577 or GRMZM2G125432 or GRMZM2G140577 or GRMZM2G419409 or GRMZM2G140577 or GRMZM2G360389 or GRMZM2G140577 or GRMZM2G172427 or GRMZM2G140577 or GRMZM2G416913 or GRMZM2G140577 or GRMZM2G336909 or GRMZM2G140577 or GRMZM2G139710 or GRMZM2G140577 or GRMZM2G702253 or GRMZM2G140577 or GRMZM2G021044 or GRMZM2G140577 or GRMZM2G025924 or GRMZM2G140577 or GRMZM2G300955 or GRMZM2G140577 or GRMZM2G105869 or GRMZM2G140577 or GRMZM2G043484 or GRMZM2G140577 or GRMZM2G165011 or GRMZM2G054380 or AC233961.1_FGP001 or GRMZM2G054380 or GRMZM2G034288 or GRMZM2G054380 or mez1 or GRMZM2G054380 or GRMZM2G117458 or GRMZM2G054380 or GRMZM2G125432 or GRMZM2G054380 or GRMZM2G419409 or GRMZM2G054380 or GRMZM2G360389 or GRMZM2G054380 or GRMZM2G172427 or GRMZM2G054380 or GRMZM2G416913 or GRMZM2G054380 or GRMZM2G336909 or GRMZM2G054380 or GRMZM2G139710 or GRMZM2G054380 or GRMZM2G702253 or GRMZM2G054380 or GRMZM2G021044 or GRMZM2G054380 or GRMZM2G025924 or GRMZM2G054380 or GRMZM2G300955 or GRMZM2G054380 or GRMZM2G105869 or GRMZM2G054380 or GRMZM2G043484 or GRMZM2G054380 or GRMZM2G165011 or AC233961.1_FGP001 or GRMZM2G034288 or AC233961.1_FGP001 or mez1 or AC233961.1_FGP001 or GRMZM2G117458 or AC233961.1_FGP001 or GRMZM2G125432 or AC233961.1_FGP001 or GRMZM2G419409 or AC233961.1_FGP001 or GRMZM2G360389 or AC233961.1_FGP001 or GRMZM2G172427 or AC233961.1_FGP001 or GRMZM2G416913 or AC233961.1_FGP001 or GRMZM2G336909 or AC233961.1_FGP001 or GRMZM2G139710 or AC233961.1_FGP001 or GRMZM2G702253 or AC233961.1_FGP001 or GRMZM2G021044 or AC233961.1_FGP001 or GRMZM2G025924 or AC233961.1_FGP001 or GRMZM2G300955 or AC233961.1_FGP001 or GRMZM2G105869 or AC233961.1_FGP001 or GRMZM2G043484 or AC233961.1_FGP001 or GRMZM2G165011 or GRMZM2G034288 or mez1 or GRMZM2G034288 or GRMZM2G117458 or GRMZM2G034288 or GRMZM2G125432 or GRMZM2G034288 or GRMZM2G419409 or GRMZM2G034288 or GRMZM2G360389 or GRMZM2G034288 or GRMZM2G172427 or GRMZM2G034288 or GRMZM2G416913 or GRMZM2G034288 or GRMZM2G336909 or GRMZM2G034288 or GRMZM2G139710 or GRMZM2G034288 or GRMZM2G702253 or GRMZM2G034288 or GRMZM2G021044 or GRMZM2G034288 or GRMZM2G025924 or GRMZM2G034288 or GRMZM2G300955 or GRMZM2G034288 or GRMZM2G105869 or GRMZM2G034288 or GRMZM2G043484 or GRMZM2G034288 or GRMZM2G165011 or mez1 or GRMZM2G117458 or mez1 or GRMZM2G125432 or mez1 or GRMZM2G419409 or mez1 or GRMZM2G360389 or mez1 or GRMZM2G172427 or mez1 or GRMZM2G416913 or mez1 or GRMZM2G336909 or mez1 or GRMZM2G139710 or mez1 or GRMZM2G702253 or mez1 or GRMZM2G021044 or mez1 or GRMZM2G025924 or mez1 or GRMZM2G300955 or mez1 or GRMZM2G105869 or mez1 or GRMZM2G043484 or mez1 or GRMZM2G165011 or GRMZM2G117458 or GRMZM2G125432 or GRMZM2G117458 or GRMZM2G419409 or GRMZM2G117458 or GRMZM2G360389 or GRMZM2G117458 or GRMZM2G172427 or GRMZM2G117458 or GRMZM2G416913 or GRMZM2G117458 or GRMZM2G336909 or GRMZM2G117458 or GRMZM2G139710 or GRMZM2G117458 or GRMZM2G702253 or GRMZM2G117458 or GRMZM2G021044 or GRMZM2G117458 or GRMZM2G025924 or GRMZM2G117458 or GRMZM2G300955 or GRMZM2G117458 or GRMZM2G105869 or GRMZM2G117458 or GRMZM2G043484 or GRMZM2G117458 or GRMZM2G165011 or GRMZM2G125432 or GRMZM2G419409 or GRMZM2G125432 or GRMZM2G360389 or GRMZM2G125432 or GRMZM2G172427 or GRMZM2G125432 or GRMZM2G416913 or GRMZM2G125432 or GRMZM2G336909 or GRMZM2G125432 or GRMZM2G139710 or GRMZM2G125432 or GRMZM2G702253 or GRMZM2G125432 or GRMZM2G021044 or GRMZM2G125432 or GRMZM2G025924 or GRMZM2G125432 or GRMZM2G300955 or GRMZM2G125432 or GRMZM2G105869 or GRMZM2G125432 or GRMZM2G043484 or GRMZM2G125432 or GRMZM2G165011 or GRMZM2G419409 or GRMZM2G360389 or GRMZM2G419409 or GRMZM2G172427 or GRMZM2G419409 or GRMZM2G416913 or GRMZM2G419409 or GRMZM2G336909 or GRMZM2G419409 or GRMZM2G139710 or GRMZM2G419409 or GRMZM2G702253 or GRMZM2G419409 or GRMZM2G021044 or GRMZM2G419409 or GRMZM2G025924 or GRMZM2G419409 or GRMZM2G300955 or GRMZM2G419409 or GRMZM2G105869 or GRMZM2G419409 or GRMZM2G043484 or GRMZM2G419409 or GRMZM2G165011 or GRMZM2G360389 or GRMZM2G172427 or GRMZM2G360389 or GRMZM2G416913 or GRMZM2G360389 or GRMZM2G336909 or GRMZM2G360389 or GRMZM2G139710 or GRMZM2G360389 or GRMZM2G702253 or GRMZM2G360389 or GRMZM2G021044 or GRMZM2G360389 or GRMZM2G025924 or GRMZM2G360389 or GRMZM2G300955 or GRMZM2G360389 or GRMZM2G105869 or GRMZM2G360389 or GRMZM2G043484 or GRMZM2G360389 or GRMZM2G165011 or GRMZM2G172427 or GRMZM2G416913 or GRMZM2G172427 or GRMZM2G336909 or GRMZM2G172427 or GRMZM2G139710 or GRMZM2G172427 or GRMZM2G702253 or GRMZM2G172427 or GRMZM2G021044 or GRMZM2G172427 or GRMZM2G025924 or GRMZM2G172427 or GRMZM2G300955 or GRMZM2G172427 or GRMZM2G105869 or GRMZM2G172427 or GRMZM2G043484 or GRMZM2G172427 or GRMZM2G165011 or GRMZM2G416913 or GRMZM2G336909 or GRMZM2G416913 or GRMZM2G139710 or GRMZM2G416913 or GRMZM2G702253 or GRMZM2G416913 or GRMZM2G021044 or GRMZM2G416913 or GRMZM2G025924 or GRMZM2G416913 or GRMZM2G300955 or GRMZM2G416913 or GRMZM2G105869 or GRMZM2G416913 or GRMZM2G043484 or GRMZM2G416913 or GRMZM2G165011 or GRMZM2G336909 or GRMZM2G139710 or GRMZM2G336909 or GRMZM2G702253 or GRMZM2G336909 or GRMZM2G021044 or GRMZM2G336909 or GRMZM2G025924 or GRMZM2G336909 or GRMZM2G300955 or GRMZM2G336909 or GRMZM2G105869 or GRMZM2G336909 or GRMZM2G043484 or GRMZM2G336909 or GRMZM2G165011 or GRMZM2G139710 or GRMZM2G702253 or GRMZM2G139710 or GRMZM2G021044 or GRMZM2G139710 or GRMZM2G025924 or GRMZM2G139710 or GRMZM2G300955 or GRMZM2G139710 or GRMZM2G105869 or GRMZM2G139710 or GRMZM2G043484 or GRMZM2G139710 or GRMZM2G165011 or GRMZM2G702253 or GRMZM2G021044 or GRMZM2G702253 or GRMZM2G025924 or GRMZM2G702253 or GRMZM2G300955 or GRMZM2G702253 or GRMZM2G105869 or GRMZM2G702253 or GRMZM2G043484 or GRMZM2G702253 or GRMZM2G165011 or GRMZM2G021044 or GRMZM2G025924 or GRMZM2G021044 or GRMZM2G300955 or GRMZM2G021044 or GRMZM2G105869 or GRMZM2G021044 or GRMZM2G043484 or GRMZM2G021044 or GRMZM2G165011 or GRMZM2G025924 or GRMZM2G300955 or GRMZM2G025924 or GRMZM2G105869 or GRMZM2G025924 or GRMZM2G043484 or GRMZM2G025924 or GRMZM2G165011 or GRMZM2G300955 or GRMZM2G105869 or GRMZM2G300955 or GRMZM2G043484 or GRMZM2G300955 or GRMZM2G165011 or GRMZM2G105869 or GRMZM2G043484 or GRMZM2G105869 or GRMZM2G165011 or GRMZM2G043484 or GRMZM2G165011

463. (16 0-18 3)-PE to (16 0-18 3)-PC (MR01279[d])
   16:0/18:3-PE + 3 S-Adenosyl-L-Methionine -> 16:0/18:3-PC + 3 Adenosyl-Homo-Cys  (d)

464. S-Adenosyl-L-methionine protein-L-isoaspartate O-methyltransferase (rev) (R04190[d]_REV)
   Protein L-Isoaspartate Methyl Ester + Adenosyl-Homo-Cys -> Protein L-Isoaspartate + S-Adenosyl-L-Methionine  (d)
   Genes: GRMZM2G423027

465. (18 1-18 1)-PE to (18 1-18 1)-PC (MR01280[d])
   18:1/18:1-PE + 3 S-Adenosyl-L-Methionine -> 18:1/18:1-PC + 3 Adenosyl-Homo-Cys  (d)

466. S-Adenosyl-L-methionine histone-arginine Nw-methyltransferase (rev) (R04718[d]_REV)
   Histone N(Omega)-Methyl-L-Arginine + Adenosyl-Homo-Cys -> Histone L-Arginine + S-Adenosyl-L-Methionine  (d)
   Genes: GRMZM2G057448

467. (18 2-18 2)-PE to (18 2-18 2)-PC (MR01281[d])
   18:2/18:2-PE + 3 S-Adenosyl-L-Methionine -> 18:2/18:2-PC + 3 Adenosyl-Homo-Cys  (d)

468. (rev) (R08469[d]_REV)
   Adenosyl-Homo-Cys + Diphtine -> Peptide 2-[3-Carboxy-3-(Dimethylammonio)Propyl]-L-Histidine + S-Adenosyl-L-Methionine  (d)
   Genes: GRMZM2G102548

469. (18 3-18 3)-PE to (18 3-18 3)-PC (MR01282[d])
   18:3/18:3-PE + 3 S-Adenosyl-L-Methionine -> 18:3/18:3-PC + 3 Adenosyl-Homo-Cys  (d)

470. (18 3-18 3)-PC to (18 3)-LPC (MR01191[d])
   18:3/18:3-PC + H2O -> (18:3)-LPC + (9Z,12Z,15Z)-Octadecatrienoic Acid  (d)

471. MR01288[d]
   ATP + (9Z,12Z,15Z)-Octadecatrienoic Acid + CoA -> Diphosphate + AMP + (9Z,12Z,15Z)-Octadecatrienoyl-CoA  (d)

472. (18 3)-LPA to (18 3-18 3)-PA (MR01095[d])
   (9Z,12Z,15Z)-Octadecatrienoyl-CoA + C18:3-Lpa -> 18:3/18:3-PA + CoA  (d)

473. (18 3-18 3) PA to (18 3-18 3)-DAG (MR01103[d])
   H2O + 18:3/18:3-PA -> (18:3-18:3)-DAG + Orthophosphate  (d)

474. (18 3-18 3)-DAG to (18 1-18 3)-PC (MR01120[d])
   (18:3-18:3)-DAG + CDP-Choline -> 18:3/18:3-PC + CMP  (d)

475. (18 3-18 3)-PC to (18 3-18 3)-DAG (fwd) (MR01137[d]_FWD)
   18:3/18:3-PC + H2O -> (18:3-18:3)-DAG + Choline Phosphate  (d)

476. (18 2-18 2)-PC to (18 2-18 2)-DAG (rev) (MR01135[d]_REV)
   Choline Phosphate + (18:2-18:2)-DAG -> 18:2/18:2-PC + H2O  (d)

477. (18 2-18 2)-PC to (18 2-18 3)-PC (MR01154[d])
   18:2/18:2-PC -> 18:2/18:3-PC + 2 H+  (d)

478. (18 2-18 3)-PC to (18 3-18 3)-PC (MR01155[d])
   18:2/18:3-PC -> 18:3/18:3-PC + 2 H+  (d)

479. (18 2-18 2)-PC to (18 2)-LPC (MR01190[d])
   18:2/18:2-PC + H2O -> (18:2)-LPC + C18:2-Ffa  (d)

480. (18 2)-LPC to (18 2-18 2)-PC (MR01198[d])
   C18:2-Fa_CoA + (18:2)-LPC -> 18:2/18:2-PC + CoA  (d)

481. (18 2-18 2)-PC to (18 2-18 2)-DAG (fwd) (MR01135[d]_FWD)
   18:2/18:2-PC + H2O -> Choline Phosphate + (18:2-18:2)-DAG  (d)

482. (16 0-18 2)-PC to (16 0-18 2)-DAG (rev) (MR01136[d]_REV)
   (16:0-18:2)-DAG + Choline Phosphate -> 16:0/18:2-PC + H2O  (d)

483. (16 0-18 2)-PC to (16 0-18 3)-PC (MR01151[d])
   16:0/18:2-PC -> 16:0/18:3-PC + 2 H+  (d)

484. (16 0-18 3)-PC to (16 0)-LPC (MR01188[d])
   16:0/18:3-PC + H2O -> (9Z,12Z,15Z)-Octadecatrienoic Acid + (16:0)-LPC  (d)

485. (16 0)-LPC to (16 0-18 1)-PC (MR01194[d])
   C18:1-Fa_CoA + (16:0)-LPC -> 16:0/18:1-PC + CoA  (d)

486. (16 0-18 1)-PC to (16 0-18 2)-PC (MR01150[d])
   16:0/18:1-PC -> 16:0/18:2-PC + 2 H+  (d)